One subsystem of AGORA2 Clostridium perfringens NCTC 8239, a genome-scale metabolic model of Clostridium perfringens NCTC 8239, version 2.01: 34 reactions and 35 genes.

reaction | equation | compartment | EC | gene rule | PMID
R07384 | CMP + 2 H+ + Plasmenylethanolamine ⇌ 1-Alkenyl-2-acylglycerol + CDP-ethanolamine(1-) | cytosol | - | mraY [WP_003458662.1] or AC7_RS00365 | -
Plasmenylethanolamine ethanolamine phosphohydrolase | H2O + Plasmenylethanolamine ⇌ 1-Alkenyl-2-acylglycerol + O-phosphonatoethanaminium(1-) | cytosol | - | WP_003472652.1 | -
CDP-glycerol polyglycerophosphate glycerophosphotransferase | N-Acetyl-beta-D-mannosaminyl-1,4-N-acetyl-D- glucosaminyldiphosphoundecaprenol + 45 CDPglycerol ⇌ 45 CMP + 45 H+ + Prenol-45n teichoic acid | cytosol | - | - | -
D-alanine-polyphosphoribitol ligase | 45 D-alanine + 45 ATP + Prenol-45n teichoic acid → 45 AMP + 45 H2O + 45 Diphosphate + Prenol-45n teichoic acid-alanine substituted | cytosol | - | - | -
Teichoic acid D-alanine substituted export | Peptidoglycan polymer (n-1 subunits) + Prenol-45n teichoic acid-alanine substituted ⇌ glycerol teichoic acid (n=45), linked, D-ala substituted + Undecaprenyl phosphate | cytosol | - | unknown gene and AC7_RS14185 | -
UDP-N-acetylglucosamine:undecaprenylphosphate N-acetylglucosamine -1-phosphate transferase | UDP-N-acetyl-alpha-D-glucosamine(2-) + Undecaprenyl phosphate → UMP + Undecaprenyl diphospho N-acetyl-glucosamine | cytosol | 2.7.8.33 | - | -
Minor teichoic acid synthesis (n=30) | H2O + 30 UDP-N-acetyl-D-galactosamine(2-) + 30 UDPglucose ⇌ minor teichoic acid (acetylgalactosamine glucose phosphate, n=30) + 30 UDP + 30 UMP | cytosol | - | - | -
teichuronic acid n=45 unlinked GalNAc-GlcA repeated | 45 UDP-N-acetyl-D-galactosamine(2-) + 45 UDP-D-glucuronate ⇌ 45 H+ + teichuronic acid (GlcA + GalNac, 45 repeating unit) + 45 UDP + 45 UMP | cytosol | - | unknown genes and AC7_RS05090 and unknown genes | -
phospho-N-acetylmuramoyl-pentapeptide-transferase (gamma-glutamate) | UDP-N-acetylmuramoyl-L-alanyl-gamma-D-glutamyl-L-lysyl-D-alanyl-D-alanine + Undecaprenyl phosphate → Undecaprenyl-diphospho-N-acetylmuramoyl-L-alanyl-gamma-D-glutamyl-L-lysyl-D-alanyl-D-alanine + UMP | cytosol | 2.7.8.13 | mraY [WP_003458662.1] or AC7_RS00365 | -
UDP-N-acetylglucosamine-N-acetylmuramyl-(pentapeptide)pyrophosphoryl-undecaprenol N-acetylglucosamine transferase | Undecaprenyl-diphospho-N-acetylmuramoyl-L-alanyl-gamma-D-glutamyl-L-lysyl-D-alanyl-D-alanine + UDP-N-acetyl-alpha-D-glucosamine(2-) → H+ + Undecaprenyl-diphospho-N-acetylmuramoyl-(N-acetylglucosamine)-L-alanyl-gamma-D-glutamyl-L-lysyl-D-alanyl-D-alanine + UDP | cytosol | 2.4.1.227 | AC7_RS01380 or I6G60_RS05020 [WP_003451085.1] | -
phospho-N-acetylmuramoyl-pentapeptide-transferase (meso-2,6-diaminopimelate) | Undecaprenyl phosphate + UDP-N-acetylmuramoyl-L-alanyl-D-glutamyl-meso-2,6-diaminopimeloyl-D-alanyl-D-alanine → Undecaprenyl-diphospho-N-acetylmuramoyl-L-alanyl-D-glutamyl-meso-2,6-diaminopimeloyl-D-alanyl-D-alanine + UMP | cytosol | 2.7.8.13 | AC7_RS00365 or mraY [WP_003458662.1] | -
UDP-N-acetylglucosamine-N-acetylmuramyl-(pentapeptide)pyrophosphoryl-undecaprenol N-acetylglucosamine transferase | UDP-N-acetyl-alpha-D-glucosamine(2-) + Undecaprenyl-diphospho-N-acetylmuramoyl-L-alanyl-D-glutamyl-meso-2,6-diaminopimeloyl-D-alanyl-D-alanine → H+ + Undecaprenyl-diphospho-N-acetylmuramoyl-(N-acetylglucosamine)-L-ala-D-glu-meso-2,6-diaminopimeloyl-D-ala-D-ala + UDP | cytosol | 2.4.1.227 | I6G60_RS05020 [WP_003451085.1] or AC7_RS01380 | -
Peptidoglycan subunit synthesis | Peptidoglycan polymer (n-1 subunits) + H+ + Undecaprenyl-diphospho-N-acetylmuramoyl-(N-acetylglucosamine)-L-ala-D-glu-meso-2,6-diaminopimeloyl-D-ala-D-ala → Peptidoglycan polymer (n subunits) + CO2 + Undecaprenyl diphosphate | cytosol | - | AC7_RS00880 | -
undecaprenyl-diphosphatase | H2O + Undecaprenyl diphosphate → H+ + phosphate + Undecaprenyl phosphate | cytosol | 3.6.1.27 | WP_003472774.1 or AC7_RS12135 | -
Teichoic acid glucose substituted export | Peptidoglycan polymer (n-1 subunits) + Prenol-45n teichoic acid-glucose substituted ⇌ glycerol teichoic acid (n=45), linked, glucose substituted + Undecaprenyl phosphate | cytosol | - | AC7_RS14185 and unknown gene | -
Teichoic acid unsubstituted export | Peptidoglycan polymer (n-1 subunits) + Prenol-45n teichoic acid ⇌ glycerol teichoic acid (n=45), linked, unsubstituted + Undecaprenyl phosphate | cytosol | - | AC7_RS14185 and unknown gene | -
Polyglycerol-phosphate alpha-glucosyltransferase | Prenol-45n teichoic acid + 45 UDPglucose ⇌ 45 H+ + Prenol-45n teichoic acid-glucose substituted + 45 UDP | cytosol | - | - | -
Ethanolamine ammonia-lyase | Ethanolamine → Acetaldehyde + Ammonium | cytosol | 4.3.1.7 | AC7_RS04050 or (eutC [WP_003454028.1] or AC7_RS04045) or (WP_003459773.1 or AC7_RS07625) | -
Ethanolamine phosphorylase | Ethanolamine + phosphate → (2-Aminoethyl)phosphonate + Hydrogen peroxide | cytosol | 4.99.1.- | AC7_RS08490 or AC7_RS07005 | -
glucosamine-1-phosphate N-acetyltransferase | Acetyl-CoA + D-Glucosamine 1-phosphate → N-Acetyl-D-glucosamine 1-phosphate + CoA + H+ | cytosol | 2.3.1.157 | AC7_RS10850 and AC7_RS10850 | -
Hexadecanoyl(palmitoyl)-glycerol-3-phosphate O-acyltransferase | Glycerol 3-phosphate + fa6coa,Iso-C16:0 CoA Isohexadecanoyl-CoA ⇌ 1-hexadecanoyl-sn-glycerol 3-phosphate + CoA | cytosol | - | unknown gene and AC7_RS07885 | -
dTDP-4-oxo-6-deoxy-D-glucose isomerase | dTDP-4-dehydro-6-deoxy-alpha-D-glucose(2-) ⇌ dTDP-3-oxo-6-deoxy-alpha-D-glucose | cytosol | - | WP_003472025.1 | -
phosphoglucosamine mutase | D-Glucosamine 1-phosphate ⇌ D-Glucosamine 6-phosphate | cytosol | 5.4.2.10 | WP_003457908.1 or AC7_RS06370 | -
Stearoyl-glycerol-3-phosphate O-acyltransferase | Glycerol 3-phosphate + Stearoyl-CoA (n-C18:0CoA) → 1-octadecanoyl-sn-glycerol 3-phosphate + CoA | cytosol | - | AC7_RS07885 and unknown gene | -
Tetradecanoyl-CoA(myristoyl)-glycerol-3-phosphate O-acyltransferase | Glycerol 3-phosphate + Tetradecanoyl-CoA (n-C14:0CoA) ⇌ 1-tetradecanoyl-sn-glycerol 3-phosphate + CoA | cytosol | - | AC7_RS07885 and unknown gene | -
DTDP-4-Dehydrorhamnose 3, 5-Epimerase | dTDP-4-dehydro-6-deoxy-alpha-D-glucose(2-) → dTDP-4-dehydro-6-deoxy-L-mannose(2-) | cytosol | 5.1.3.13 | WP_003467069.1 or AC7_RS05045 | -
TDP-4-keto-6-deoxyhexose 3,4-isomerase | dTDP-4-oxo-2,6-dideoxy-L-mannose ⇌ dTDP 1-ester with 2,6-dideoxy-L-erythro-hexopyranos-3-ulose | cytosol | - | WP_003472025.1 | -
UDP-N-acetylenolpyruvoylglucosamine reductase | H+ + NADPH + UDP-N-acetyl-3-O-(1-carboxyvinyl)-D-glucosamine → NADP+ + UDP-N-acetylmuramate | cytosol | 1.1.1.158 | murB [WP_003457971.1] or AC7_RS05675 | -
UDP-N-acetylmuramoyl-L-alanine synthetase | L-alanine + ATP + UDP-N-acetylmuramate → ADP + H+ + phosphate + UDP-N-acetylmuramoyl-L-alanine | cytosol | 6.3.2.8 | AC7_RS10865 or WP_003472539.1 | -
UDP-N-acetylmuramoyl-L-alanyl-D-glutamate synthetase | ATP + D-Glutamate + UDP-N-acetylmuramoyl-L-alanine → ADP + H+ + phosphate + UDP-N-acetylmuramoyl-L-alanyl-D-glutamate | cytosol | 6.3.2.9 | WP_003473073.1 or AC7_RS13935 | -
UDP-N-acetylmuramoyl-L-alanyl-D-glutamate:L-lysine ligase | ATP + L-lysine + UDP-N-acetylmuramoyl-L-alanyl-D-glutamate ⇌ ADP + H+ + phosphate + UDP-N-acetylmuramoyl-L-alanyl-alpha-D-glutamyl-L-lysine | cytosol | - | AC7_RS06390 or I6G60_RS03460 [WP_004459316.1] | -
UDP-N-acetylmuramoyl-L-alanyl-D-glutamyl-meso-2,6-diaminopimelate synthetase | meso-2,6-Diaminoheptanedioate + ATP + UDP-N-acetylmuramoyl-L-alanyl-D-glutamate → ADP + H+ + phosphate + UDP-N-acetylmuramoyl-L-alanyl-D-gamma-glutamyl-meso-2,6-diaminopimelate | cytosol | 6.3.2.13 | AC7_RS00375 | -
UDP-N-acetylmuramoyl-L-alanyl-D-glutamyl-meso-2,6-diaminopimeloyl-D-alanyl-D-alanine synthetase | D-Alanyl-D-alanine + ATP + UDP-N-acetylmuramoyl-L-alanyl-D-gamma-glutamyl-meso-2,6-diaminopimelate → ADP + H+ + phosphate + UDP-N-acetylmuramoyl-L-alanyl-D-glutamyl-meso-2,6-diaminopimeloyl-D-alanyl-D-alanine | cytosol | 6.3.2.15 | - | -
Undecaprenyl diphosphate synthase | Farnesyl diphosphate + 8 Isopentenyl diphosphate → 8 Diphosphate + Undecaprenyl diphosphate | cytosol | 2.5.1.31 | AC7_RS07765 or AC7_RS11295 | -

Subsystem: Cell wall biosynthesis